Methane metabolism - Bacillus sp. BS34A
KEGG pathway bacl00680
Organism: Bacillus sp. BS34A (Prokaryotes > Bacteria > Bacilli > Bacillus)
Derived from the reference map by orthology, which does not show that the pathway is active here.
Class: Metabolism > Energy metabolism

Methane is metabolized principally by methanotrophs and methanogens in the global carbon cycle. Methanotrophs consume methane as the only source of carbon, while methanogens produce methane as a metabolic byproduct. Methylotrophs, which are microorganisms that can obtain energy for growth by oxidizing one-carbon compounds, such as methanol and methane, are situated between methanotrophs and methanogens. Methanogens can obtain energy for growth by converting a limited number of substrates to methane under anaerobic conditions. Three types of methanogenic pathways are known: CO2 to methane, methanol to methane, and acetate to methane. Methanogens use 2-mercaptoethanesulfonate (CoM; coenzyme M) as the terminal methyl carrier in methanogenesis and have four enzymes for CoM biosynthesis. Coenzyme B-Coenzyme M heterodisulfide reductase (Hdr), requiring for the final reaction steps of methanogenic pathway, is divided into two types: cytoplasmic HdrABC in most methanogens and membrane-bound HdrED in Methanosarcina species. In methanotrophs and methyltrophs methane is oxidized to form formaldehyde, which is at the diverging point for further oxidation to CO2 for energy source and assimilation for biosynthesis. There are three pathways that convert formaldehyde to C2 or C3 compounds: serine pathway, ribulose monophosphate pathway, and xylulose monophosphate pathway. The first two pathways are found in prokaryotes and the third is found in yeast. As a special case of methylotrophs, various amines can be used as carbon sources in trimethylamine metabolism.

Formaldehyde assimilation, ribulose monophosphate pathway (module M00345, complete in this genome):
Step 1: D-Ribulose 5-phosphate + Formaldehyde <=> D-arabino-Hex-3-ulose 6-phosphate (R05338, EC 4.1.2.43). Catalysed by 3-hexulose-6-phosphate synthase: hxlA (BS34A_04030).
Step 2: D-arabino-Hex-3-ulose 6-phosphate <=> D-Fructose 6-phosphate (R05339, EC 5.3.1.27). Catalysed by 6-phospho-3-hexuloisomerase: hxlB (BS34A_04020).
Step 3: D-Fructose 6-phosphate => D-Fructose 1,6-bisphosphate. ATP + D-Fructose 6-phosphate <=> ADP + D-Fructose 1,6-bisphosphate (R00756, EC 2.7.1.11). Catalysed by 6-phosphofructokinase 1: pfkA (BS34A_31820).
Step 4: D-Fructose 1,6-bisphosphate <=> D-Glyceraldehyde 3-phosphate. D-Fructose 1,6-bisphosphate <=> Glycerone phosphate + D-Glyceraldehyde 3-phosphate (R01068, EC 4.1.2.13). Catalysed by fructose-bisphosphate aldolase, class II: fbaA (BS34A_40270).

Serine biosynthesis, glycerate-3P => serine (module M00020, complete in this genome):
Step 1: 3-Phospho-D-glycerate => 3-Phosphonooxypyruvate. 3-Phospho-D-glycerate + NAD+ <=> 3-Phosphonooxypyruvate + NADH + H+ (R01513, EC 1.1.1.95). Catalysed by D-3-phosphoglycerate dehydrogenase / 2-oxoglutarate reductase: yoaD (BS34A_20550), serA (BS34A_25380).
Step 2: 3-Phosphonooxypyruvate => O-Phospho-L-serine. O-Phospho-L-serine + 2-Oxoglutarate <=> 3-Phosphonooxypyruvate + L-Glutamate (R04173, EC 2.6.1.52). Catalysed by phosphoserine aminotransferase: serC (BS34A_11180).
Step 3: O-Phospho-L-serine => L-Serine. O-Phospho-L-serine + H2O <=> L-Serine + Orthophosphate (R00582, EC 3.1.3.3). Catalysed by phosphoserine phosphatase: ysaA (BS34A_31560).

Coenzyme M biosynthesis (module M00358, partly present):
Step 1: Phosphoenolpyruvate => (2R)-O-Phospho-3-sulfolactate. (2R)-O-Phospho-3-sulfolactate <=> Sulfite + Phosphoenolpyruvate (R07476, EC 4.4.1.19). Catalysed by phosphosulfolactate synthase: yitD (BS34A_12090).
Step 2: (2R)-O-Phospho-3-sulfolactate => (2R)-3-Sulfolactate. (2R)-O-Phospho-3-sulfolactate + H2O <=> (2R)-3-Sulfolactate + Orthophosphate (R05789, EC 3.1.3.71). Catalysed by 2-phosphosulfolactate phosphatase: yitC (BS34A_12080).
Step 3: (2R)-3-Sulfolactate => 3-Sulfopyruvate. (2R)-3-Sulfolactate + NAD+ <=> 3-Sulfopyruvate + NADH + H+ (R07136, EC 1.1.1.37). Catalysed by malate dehydrogenase: mdh (BS34A_31750).
Step 4: 3-Sulfopyruvate => Sulfoacetaldehyde. Reaction R05774. No gene is listed for this step.
Step 5: Sulfoacetaldehyde => Coenzyme M. Reaction R09153. No gene is listed for this step.

Further reactions:
* Glycine => L-Serine. 5,10-Methylenetetrahydrofolate + Glycine + H2O <=> Tetrahydrofolate + L-Serine (R00945, EC 2.1.2.1). Catalysed by glycine hydroxymethyltransferase: glyA (BS34A_40050).
* 2-Phospho-D-glycerate <=> Phosphoenolpyruvate. 2-Phospho-D-glycerate <=> Phosphoenolpyruvate + H2O (R00658, EC 4.2.1.11). Catalysed by enolase 1/2/3: eno (BS34A_36970).
* Oxaloacetate => (S)-Malate. (S)-Malate + NAD+ <=> Oxaloacetate + NADH + H+ (R00342, EC 1.1.1.37). Catalysed by malate dehydrogenase: mdh.
* Acetate <=> Acetyl phosphate. ATP + Acetate <=> ADP + Acetyl phosphate (R00315, EC 2.7.2.1). Catalysed by acetate kinase: ackA (BS34A_32120).
* Acetyl phosphate <=> Acetyl-CoA. Acetyl-CoA + Orthophosphate <=> CoA + Acetyl phosphate (R00230, EC 2.3.1.8). Catalysed by phosphate acetyltransferase: eutD (BS34A_40840).
* Acetate <=> Acetyl-CoA. ATP + Acetate + CoA <=> AMP + Diphosphate + Acetyl-CoA (R00235, EC 6.2.1.1). Catalysed by acetyl-CoA synthetase: ytcI (BS34A_32210), acsA (BS34A_32350).
* D-Fructose 1,6-bisphosphate => D-Fructose 6-phosphate. D-Fructose 1,6-bisphosphate + H2O <=> D-Fructose 6-phosphate + Orthophosphate (R00762, EC 3.1.3.11). Catalysed by fructose-1,6-bisphosphatase II: glpX (BS34A_40240); fructose-1,6-bisphosphatase III: fbp (BS34A_43470).
* L-Serine => 5,10-Methylenetetrahydromethanopterin. L-Serine + 5,6,7,8-Tetrahydromethanopterin <=> 5,10-Methylenetetrahydromethanopterin + Glycine + H2O (R09099, EC 2.1.2.1). Catalysed by glycine hydroxymethyltransferase: glyA.
* 2-Phospho-D-glycerate <=> 3-Phospho-D-glycerate (R01518, EC 5.4.2.12). Catalysed by 2,3-bisphosphoglycerate-independent phosphoglycerate mutase: pgm (BS34A_36980).
* Formate => CO2. Formate + NAD+ <=> H+ + CO2 + NADH (R00519, EC 1.17.1.9). Catalysed by formate dehydrogenase major subunit: yrhE (BS34A_29700), yjgC (BS34A_13470).
* Formaldehyde => Formate. Formaldehyde + NAD+ + H2O <=> Formate + NADH + H+ (R00604, EC 1.2.1.46). Catalysed by glutathione-independent formaldehyde dehydrogenase: yycR (BS34A_43540).
* S-(Hydroxymethyl)glutathione => S-Formylglutathione. S-(Hydroxymethyl)glutathione + NAD+ <=> S-Formylglutathione + NADH + H+ (R06983, EC 1.1.1.284). Catalysed by S-(hydroxymethyl)glutathione dehydrogenase / alcohol dehydrogenase: adhB (BS34A_29430).

Modules complete in this genome:
* Serine biosynthesis, glycerate-3P => serine (M00020)
* Formaldehyde assimilation, ribulose monophosphate pathway (M00345)
